Path2Models BMID000000142087: Novobiocin biosynthesis
Organism: Bacillus thuringiensis serovar kurstaki str. HD73
2 reactions and 4 genes.
The model assigns no subsystems; reactions are grouped by the KEGG pathway of their KEGG reaction, so a group may be only a fragment of its pathway. Arrows are two-way because the pipeline did not curate directions.

- 2-oxoglutarate + L-tyrosine zwitterion <=> 3-(4-hydroxyphenyl)pyruvate + L-glutamate in the intracellular. L-tyrosine:2-oxoglutarate aminotransferase (EC 2.6.1.1, 2.6.1.5, 2.6.1.57, 2.6.1.9), encoded by HD73_1778 or HD73_1748 or HD73_3029.
- prephenate + NAD(+) <=> NADH(2-) + CO(2) + 3-(4-hydroxyphenyl)pyruvate in the intracellular. Prephenate:NAD+ oxidoreductase(decarboxylating) (EC 1.3.1.12, 1.3.1.43, 1.3.1.52), encoded by HD73_3030.

Genes: HD73_1778, HD73_1748, HD73_3029, HD73_3030